# Glycolysis / Gluconeogenesis - Chlamydia trachomatis L2b/UCH-2
KEGG pathway ctru00010
Organism: Chlamydia trachomatis L2b/UCH-2 (Prokaryotes > Bacteria > Chlamydiota > Chlamydia)
Projected from a reference pathway through KEGG orthologs, so not all of it need apply to this organism.
Class: Metabolism > Carbohydrate metabolism

[Glycolysis, core module involving three-carbon compounds (module M00002, complete in this genome)]
1) Glycerone phosphate <=> D-Glyceraldehyde 3-phosphate. D-Glyceraldehyde 3-phosphate <=> Glycerone phosphate (R01015, EC 5.3.1.1). Catalysed by triosephosphate isomerase (TIM): L2BUCH2_00337.
2) D-Glyceraldehyde 3-phosphate <=> 3-Phospho-D-glyceroyl phosphate. D-Glyceraldehyde 3-phosphate + Orthophosphate + NAD+ <=> 3-Phospho-D-glyceroyl phosphate + NADH + H+ (R01061, EC 1.2.1.12). Catalysed by glyceraldehyde 3-phosphate dehydrogenase (phosphorylating): L2BUCH2_00531.
3) 3-Phospho-D-glyceroyl phosphate <=> 3-Phospho-D-glycerate. ATP + 3-Phospho-D-glycerate <=> ADP + 3-Phospho-D-glyceroyl phosphate (R01512, EC 2.7.2.3). Catalysed by phosphoglycerate kinase: L2BUCH2_00732.
4) 3-Phospho-D-glycerate <=> 2-Phospho-D-glycerate. 2-Phospho-D-glycerate <=> 3-Phospho-D-glycerate (R01518, EC 5.4.2.11). Catalysed by 2,3-bisphosphoglycerate-dependent phosphoglycerate mutase: L2BUCH2_00762.
5) 2-Phospho-D-glycerate <=> Phosphoenolpyruvate. 2-Phospho-D-glycerate <=> Phosphoenolpyruvate + H2O (R00658, EC 4.2.1.11). Catalysed by enolase 1/2/3: L2BUCH2_00614.
6) Phosphoenolpyruvate => Pyruvate. ATP + Pyruvate <=> ADP + Phosphoenolpyruvate (R00200, EC 2.7.1.40). Catalysed by pyruvate kinase: L2BUCH2_00342.

[Pyruvate oxidation, pyruvate => acetyl-CoA (module M00307, complete in this genome)]
1) Pyruvate + Thiamin diphosphate => 2-(alpha-Hydroxyethyl)thiamine diphosphate. Pyruvate + Thiamin diphosphate <=> 2-(alpha-Hydroxyethyl)thiamine diphosphate + CO2 (R00014, EC 1.2.4.1). Catalysed by pyruvate dehydrogenase E1 component subunit alpha: L2BUCH2_00250; pyruvate dehydrogenase E1 component subunit beta: L2BUCH2_00251.
2) 2-(alpha-Hydroxyethyl)thiamine diphosphate + Enzyme N6-(lipoyl)lysine <=> [Dihydrolipoyllysine-residue acetyltransferase] S-acetyldihydrolipoyllysine + Thiamin diphosphate (R03270, EC 1.2.4.1). Catalysed by pyruvate dehydrogenase E1 component subunit alpha: L2BUCH2_00250; pyruvate dehydrogenase E1 component subunit beta: L2BUCH2_00251.
3) [Dihydrolipoyllysine-residue acetyltransferase] S-acetyldihydrolipoyllysine <=> Acetyl-CoA + Enzyme N6-(dihydrolipoyl)lysine. Acetyl-CoA + Enzyme N6-(dihydrolipoyl)lysine <=> CoA + [Dihydrolipoyllysine-residue acetyltransferase] S-acetyldihydrolipoyllysine (R02569, EC 2.3.1.12). Catalysed by pyruvate dehydrogenase E2 component (dihydrolipoyllysine-residue acetyltransferase): L2BUCH2_00252.
Alternative to steps 1-3: Pyruvate => Acetyl-CoA. Pyruvate + CoA + NAD+ <=> Acetyl-CoA + CO2 + NADH + H+ (R00209, EC 1.2.1.104). Catalysed by pyruvate dehydrogenase E1 component subunit alpha: L2BUCH2_00250; pyruvate dehydrogenase E1 component subunit beta: L2BUCH2_00251; dihydrolipoyl dehydrogenase: L2BUCH2_00584; pyruvate dehydrogenase E2 component (dihydrolipoyllysine-residue acetyltransferase): L2BUCH2_00252.
4) Enzyme N6-(dihydrolipoyl)lysine <=> Enzyme N6-(lipoyl)lysine. Enzyme N6-(dihydrolipoyl)lysine + NAD+ <=> Enzyme N6-(lipoyl)lysine + NADH + H+ (R07618, EC 1.8.1.4). Catalysed by dihydrolipoyl dehydrogenase: L2BUCH2_00584.

[Glycolysis (Embden-Meyerhof pathway), glucose => pyruvate (module M00001, partly present)]
1) alpha-D-Glucose => alpha-D-Glucose 6-phosphate. Reaction R01786 or R02189 or R09085. No gene is listed for this step.
2) alpha-D-Glucose 6-phosphate <=> D-Fructose 6-phosphate (R13199, EC 5.3.1.9). Catalysed by glucose-6-phosphate isomerase: L2BUCH2_00391.
3) D-Fructose 6-phosphate => D-Fructose 1,6-bisphosphate. ATP + D-Fructose 6-phosphate <=> ADP + D-Fructose 1,6-bisphosphate (R00756, EC 2.7.1.11). Catalysed by 6-phosphofructokinase 1: L2BUCH2_00206.
4) D-Fructose 1,6-bisphosphate <=> Glycerone phosphate + D-Glyceraldehyde 3-phosphate (R01068, EC 4.1.2.13). Catalysed by fructose-bisphosphate aldolase, class I: L2BUCH2_00218.
5) Glycerone phosphate <=> D-Glyceraldehyde 3-phosphate. Reaction R01015 (L2BUCH2_00337), as in step 1 of module M00002.
6) D-Glyceraldehyde 3-phosphate <=> 3-Phospho-D-glyceroyl phosphate. Reaction R01061 (L2BUCH2_00531), as in step 2 of module M00002.
7) 3-Phospho-D-glyceroyl phosphate <=> 3-Phospho-D-glycerate. Reaction R01512 (L2BUCH2_00732), as in step 3 of module M00002.
8) 3-Phospho-D-glycerate <=> 2-Phospho-D-glycerate. Reaction R01518 (L2BUCH2_00762), as in step 4 of module M00002.
9) 2-Phospho-D-glycerate <=> Phosphoenolpyruvate. Reaction R00658 (L2BUCH2_00614), as in step 5 of module M00002.
10) Phosphoenolpyruvate => Pyruvate. Reaction R00200 (L2BUCH2_00342), as in step 6 of module M00002.

[Gluconeogenesis, oxaloacetate => fructose-6P (module M00003, partly present)]
1) Oxaloacetate => Phosphoenolpyruvate. GTP + Oxaloacetate <=> GDP + Phosphoenolpyruvate + CO2 (R00431, EC 4.1.1.32). Catalysed by phosphoenolpyruvate carboxykinase (GTP): L2BUCH2_00750. Alternatively: ITP + Oxaloacetate <=> IDP + Phosphoenolpyruvate + CO2 (R00726, EC 4.1.1.32). Catalysed by phosphoenolpyruvate carboxykinase (GTP): L2BUCH2_00750.
2) Phosphoenolpyruvate <=> 2-Phospho-D-glycerate. Reaction R00658 (L2BUCH2_00614), as in step 5 of module M00002.
3) 2-Phospho-D-glycerate <=> 3-Phospho-D-glycerate. Reaction R01518 (L2BUCH2_00762), as in step 4 of module M00002.
4) 3-Phospho-D-glycerate <=> 3-Phospho-D-glyceroyl phosphate. Reaction R01512 (L2BUCH2_00732), as in step 3 of module M00002.
5) 3-Phospho-D-glyceroyl phosphate <=> D-Glyceraldehyde 3-phosphate. Reaction R01061 (L2BUCH2_00531), as in step 2 of module M00002.
6) D-Glyceraldehyde 3-phosphate <=> Glycerone phosphate. Reaction R01015 (L2BUCH2_00337), as in step 1 of module M00002.
7) Glycerone phosphate + D-Glyceraldehyde 3-phosphate <=> D-Fructose 1,6-bisphosphate. Reaction R01068 (L2BUCH2_00218), as in step 4 of module M00001.
8) D-Fructose 1,6-bisphosphate => D-Fructose 6-phosphate. Reaction R00762. No gene is listed for this step.

[Further reactions]
alpha-D-Glucose 6-phosphate <=> beta-D-Glucose 6-phosphate (R02739, EC 5.3.1.9). Catalysed by glucose-6-phosphate isomerase: L2BUCH2_00391.
alpha-D-Glucose 6-phosphate <=> beta-D-Fructose 6-phosphate (R02740, EC 5.3.1.9). Catalysed by glucose-6-phosphate isomerase: L2BUCH2_00391.
D-Fructose 6-phosphate <=> D-Fructose 1,6-bisphosphate. Diphosphate + D-Fructose 6-phosphate <=> Orthophosphate + D-Fructose 1,6-bisphosphate (R00764, EC 2.7.1.90). Catalysed by diphosphate-dependent phosphofructokinase: L2BUCH2_00208.

[Modules complete in this genome]
Glycolysis, core module involving three-carbon compounds (M00002)
Pyruvate oxidation, pyruvate => acetyl-CoA (M00307)
